Path2Models BMID000000142592: Taurine and hypotaurine metabolism
Organism: Leuconostoc carnosum (strain JB16)
2 reactions and 3 genes.
The model assigns no subsystems; reactions are grouped by the KEGG pathway of their KEGG reaction, so a group may be only a fragment of its pathway. Arrows are two-way because the pipeline did not curate directions.

- CoA + acetyl phosphate(2-) ⇌ acetyl-CoA(4-) + phosphate in the intracellular. acetyl-CoA:phosphate acetyltransferase (EC 2.3.1.8), encoded by C270_05225. KEGG R00230.
- acetyl phosphate(2-) + ADP ⇌ acetate + ATP in the intracellular. ATP:acetate phosphotransferase (EC 2.7.2.1, 2.7.2.15), encoded by C270_04435 or C270_06680. KEGG R00315.